Pentose phosphate pathway in Stenotrophomonas maltophilia EPM1
Subsystem of AGORA2 Stenotrophomonas maltophilia EPM1, a genome-scale metabolic model of Stenotrophomonas maltophilia EPM1, version 2.01. It holds 20 reactions and 30 genes.

1. Deoxyribokinase (DRBK), EC 2.7.1.15
   ATP + 2-deoxy-D-ribose → 2-deoxy-D-ribose 5-phosphate(2-) + ADP + H+  (cytosol)
   Genes: EPM1_RS17355 or WP_005408114.1

2. 2-Deoxy-D-Ribose 1-Phosphate 1, 5-Phosphomutase Ec:5.4.2.7 (r0570)
   2-Deoxy-D-ribose 1-phosphate ⇌ 2-deoxy-D-ribose 5-phosphate(2-)  (cytosol)
   Genes: EPM1_RS06455

3. beta-D-Glucose-6-phosphateNADP+ 1-oxoreductase (G6PBDH), EC 1.1.1.49
   beta-D-glucose 6-phosphate + NADP+ ⇌ 6-phospho-D-glucono-1,5-lactone + H+ + NADPH  (cytosol)
   Genes: EPM1_RS12495 or zwf [WP_005409072.1]

4. 6-Phosphogluconolactonase (PGL), EC 3.1.1.31
   6-phospho-D-glucono-1,5-lactone + H2O → 6-Phospho-D-gluconate + H+  (cytosol)
   Genes: WP_005412970.1 or EPM1_RS12505

5. 6-phosphogluconate dehydratase (EDD), EC 4.2.1.12
   6-Phospho-D-gluconate → 2-Dehydro-3-deoxy-D-gluconate 6-phosphate + H2O  (cytosol)
   Genes: WP_005412968.1 or EPM1_RS12510

6. 2-dehydro-3-deoxy-D-gluconate-6-phosphate (EDA_R), EC 4.1.2.14
   2-Dehydro-3-deoxy-D-gluconate 6-phosphate ⇌ Glyceraldehyde 3-phosphate + Pyruvate  (cytosol)
   Genes: (EPM1_RS20235 or WP_005411798.1 or EPM1_RS12515) and (WP_005411798.1 or EPM1_RS20235 or EPM1_RS12515)

7. Transaldolase (TALA), EC 2.2.1.2
   Glyceraldehyde 3-phosphate + Sedoheptulose 7-phosphate ⇌ D-Erythrose 4-phosphate + D-Fructose 6-phosphate  (cytosol)
   Genes: (K7574_RS03740 [WP_005408155.1] or EPM1_RS17145) or K7574_RS17195 [WP_005410947.1]

8. Sedoheptulose 1,7-bisphosphate D-glyceraldehyde-3-phosphate-lyase (FBA3), EC 4.1.2.13
   Sedoheptulose 1,7-bisphosphate ⇌ Dihydroxyacetone phosphate + D-Erythrose 4-phosphate  (cytosol)
   Genes: EPM1_RS04185

9. Transketolase (TKT2), EC 2.2.1.1
   D-Erythrose 4-phosphate + D-xylulose 5-phosphate(2-) ⇌ D-Fructose 6-phosphate + Glyceraldehyde 3-phosphate  (cytosol)
   Genes: EPM1_RS04110 or WP_005414341.1

10. D-xylulose-5-phosphate:thiamin diphosphate glycolaldehydetransferase (TDPGAT)
   H+ + Thiamine diphosphate + D-xylulose 5-phosphate(2-) ⇌ alpha,beta-Dihydroxyethyl-ThDP + Glyceraldehyde 3-phosphate  (cytosol)
   Genes: dxs [WP_032964317.1]

11. Transketolase (TKT1), EC 2.2.1.1
   alpha-D-Ribose 5-phosphate + D-xylulose 5-phosphate(2-) ⇌ Glyceraldehyde 3-phosphate + Sedoheptulose 7-phosphate  (cytosol)
   Genes: EPM1_RS04110 or WP_005414341.1

12. ATPSedoheptulose 7-phosphate 1-phosphotransferase (PFK_3), EC 2.7.1.11
   ATP + Sedoheptulose 7-phosphate → ADP + H+ + Sedoheptulose 1,7-bisphosphate  (cytosol)
   Genes: EPM1_RS03780 or WP_005414386.1

13. Phosphogluconate Dehydrogenase (GND), EC 1.1.1.351, 1.1.1.44
   6-Phospho-D-gluconate + NADP+ → CO2 + NADPH + D-ribulose 5-phosphate(2-)  (cytosol)
   Genes: EPM1_RS03110

14. Ribulose 5-Phosphate 3-Epimerase (RPE), EC 5.1.3.1
   D-ribulose 5-phosphate(2-) ⇌ D-xylulose 5-phosphate(2-)  (cytosol)
   Genes: (EPM1_RS01770 or WP_005414702.1) or (rfbC [WP_005412170.1] or EPM1_RS18005)

15. Ribose-5-Phosphate Isomerase (RPI), EC 5.3.1.6
   alpha-D-Ribose 5-phosphate ⇌ D-ribulose 5-phosphate(2-)  (cytosol)
   Genes: EPM1_RS03875 or rpiA [WP_005410902.1]

16. phosphogluconate dehydrogenase, NAD-dependent (GND2)
   6-Phospho-D-gluconate + NAD+ → CO2 + NADH + D-ribulose 5-phosphate(2-)  (cytosol)
   Genes: EPM1_RS03110

17. glucose 6-phosphate dehydrogenase (G6PDH2)
   D-Glucose 6-phosphate + NADP+ → 6-phospho-D-glucono-1,5-lactone + H+ + NADPH  (cytosol)
   Genes: EPM1_RS12495 or zwf [WP_005409072.1]

18. Phosphopentomutase (PPM), EC 5.4.2.-, 5.4.2.2, 5.4.2.7
   alpha-D-Ribose 1-phosphate ⇌ alpha-D-Ribose 5-phosphate  (cytosol)
   Genes: EPM1_RS06455

19. Phosphoribosylpyrophosphate Synthetase (PRPPS), EC 2.7.6.1
   ATP + alpha-D-Ribose 5-phosphate ⇌ AMP + H+ + 5-Phospho-alpha-D-ribose 1-diphosphate  (cytosol)
   Genes: K7574_RS03925 [WP_005415400.1] or EPM1_RS16960

20. Ribokinase (RBK), EC 2.7.1.15
   ATP + D-ribose → ADP + H+ + alpha-D-Ribose 5-phosphate  (cytosol)
   Genes: EPM1_RS17355 or WP_005408114.1